One subsystem of output (mishakula-group/BioEMMA_article), a genome-scale metabolic model of an organism or community that the file does not name: 8 reactions and 7 genes.

1. (R)-Acetoin:NAD+ oxidoreductase, EC 1.1.1.303
   NAD + (-)-acetoin ⇌ H+ + NADH + DTYL  (cytosol)
   Genes: GJPNBCKF_02777

2. pyruvate:pyruvate acetaldehydetransferase (decarboxylating), EC 2.2.1.6, 4.1.3.18
   H+ + 2 Pyruvate → CO2 + ALCTT  (cytosol)
   Genes: (GJPNBCKF_00532 or GJPNBCKF_01575 or GJPNBCKF_02109 or GJPNBCKF_03822) and GJPNBCKF_01576

3. 2-Acetolactate pyruvate-lyase (carboxylating), EC 2.2.1.6, 4.1.3.18
   ALCTT + TPP ⇌ Pyruvate + 2-Hydroxyethyl-ThPP  (cytosol)
   Genes: (GJPNBCKF_00532 or GJPNBCKF_01575 or GJPNBCKF_02109 or GJPNBCKF_03822) and GJPNBCKF_01576

4. pyruvate:thiamin diphosphate acetaldehydetransferase (decarboxylating), EC 1.2.4.1
   H+ + Pyruvate + TPP → CO2 + 2-Hydroxyethyl-ThPP  (cytosol)
   Genes: (GJPNBCKF_00532 or GJPNBCKF_01575 or GJPNBCKF_02109 or GJPNBCKF_03822) and GJPNBCKF_01576 and GJPNBCKF_01609

5. (S)-2-Aceto-2-hydroxybutanoate pyruvate-lyase (carboxylating), EC 2.2.1.6, 4.1.3.18
   2-Hydroxyethyl-ThPP + 2-Oxobutyrate ⇌ TPP + 2-Aceto-2-hydroxybutanoate  (cytosol)
   Genes: (GJPNBCKF_00532 or GJPNBCKF_01575 or GJPNBCKF_02109 or GJPNBCKF_03822) and GJPNBCKF_01576

6. (S)-2-Acetolactate pyruvate-lyase (carboxylating), EC 2.2.1.6, 4.1.3.18
   TPP + (2S)-2-hydroxy-2-methyl-3-oxobutanoate ⇌ Pyruvate + 2-Hydroxyethyl-ThPP  (cytosol)
   Genes: (GJPNBCKF_00532 or GJPNBCKF_01575 or GJPNBCKF_02109 or GJPNBCKF_03822) and GJPNBCKF_01576

7. pyruvate:2-oxobutanoate acetaldehydetransferase (decarboxylating), EC 2.2.1.6, 4.1.3.18
   H+ + Pyruvate + 2-Oxobutyrate → CO2 + 2-Aceto-2-hydroxybutanoate  (cytosol)
   Genes: (GJPNBCKF_00532 or GJPNBCKF_01575 or GJPNBCKF_02109 or GJPNBCKF_03822) and GJPNBCKF_01576

8. pyruvate:pyruvate acetaldehydetransferase (decarboxylating), EC 2.2.1.6, 4.1.3.18
   H+ + 2 Pyruvate → CO2 + (2S)-2-hydroxy-2-methyl-3-oxobutanoate  (cytosol)
   Genes: (GJPNBCKF_00532 or GJPNBCKF_01575 or GJPNBCKF_02109 or GJPNBCKF_03822) and GJPNBCKF_01576

Subsystem: pyruvate fermentation to (R)-acetoin I